455434.6 (emmamglass/Bacterial_Pathogens_GENRE_Database): Fructose and mannose metabolism
Organism: Treponema pallidum subsp. pallidum SS14
7 reactions and 7 genes.
The model file names no subsystems; reactions are grouped by the subsystem or pathway that their identifiers have in BiGG, VMH, KEGG or MetaCyc, so a group may be only a fragment of its pathway.
Identifiers like dat:HRM2_08670 are KEGG genes, often of other species, which seem to stand in for this genome's matching genes.

1. Protein-N(pai)-phosphohistidine:sugar N(pai)-phosphotransferase (rxn06224_c), EC 2.7.1.69
   D-Mannitol + Protein N-pros-phosphohistidine <=> Protein histidine + 1-O-phosphonato-D-mannitol  (cytosol)
   Genes: dat:HRM2_08670

2. Protein-N(pai)-phosphohistidine:sugar N(pai)-phosphotransferase (rxn06348_c), EC 2.7.1.69
   D-Fructose + Protein N-pros-phosphohistidine <=> D-fructose-1-phosphate + Protein histidine  (cytosol)
   Genes: cck:Ccar_01675 or tsu:Tresu_0404

3. D-Fructose 1-phosphate D-glyceraldehyde-3-phosphate-lyase (rxn38459_c), EC 4.1.2.13
   D-fructose-1-phosphate <=> D-Glyceraldehyde + Glycerone-phosphate  (cytosol)
   Genes: tpa:TP_0662

4. ATP:D-mannose 6-phosphotransferase (rxn32488_c), EC 2.7.1.1, 2.7.1.7
   D-Mannose + ATP <=> D-mannose-6-phosphate + ADP + H+  (cytosol)
   Genes: tpa:TP_0505

5. D-mannose-6-phosphate aldose-ketose-isomerase (rxn32684_c), EC 5.3.1.8
   D-mannose-6-phosphate <=> 6-O-phosphonato-beta-D-fructofuranose  (cytosol)
   Genes: taz:TREAZ_0923

6. Diphosphate:Beta-D-Fructose-6-Phosphate 1-Phosphotransferase (rxn15298_c), EC 2.7.1.90
   6-O-phosphonato-beta-D-fructofuranose + PPi <=> 1,6-di-O-phosphonato-beta-D-fructofuranose + Phosphate + H+  (cytosol)
   Genes: tpa:TP_0542

7. ATP:D-fructose 6-phosphotransferase (rxn32658_c), EC 2.7.1.1, 2.7.1.4
   ATP + D-Fructose <=> ADP + H+ + 6-O-phosphonato-beta-D-fructofuranose  (cytosol)
   Genes: tpa:TP_0505

Genes: tpa:TP_0542, dat:HRM2_08670, tpa:TP_0505, taz:TREAZ_0923, cck:Ccar_01675, tsu:Tresu_0404, tpa:TP_0662